Reactions with no subsystem in Barnesiella intestinihominis YIT 11860 (part 4 of 12)
Subsystem of communityA_742726_3_modelXA_525362_3_model (LuisSoares/MMinte), a genome-scale metabolic model of Barnesiella intestinihominis YIT 11860. It holds 1993 reactions and 1149 genes.

484. 10 methyl trans dodec 2 enoyl ACP NAD oxidoreductase A specific (modelA_rxn05436_c0)
   NADH + H + 10 methyl trans dodec 2 enoyl ACP → NAD + 10 methyl dodecanoyl ACP  (cytosol_0)
   Genes: fig|742726.3.peg.464

485. 10 methyl dodecanoyl ACP malonyl acyl carrier protein C acyltransferase decarboxylating (modelA_rxn05375_c0)
   Malonyl acyl carrierprotein + 10 methyl dodecanoyl ACP → CO2 + ACP + 12 methyl 3 oxo tetra decanoyl ACP  (cytosol_0)
   Genes: (fig|742726.3.peg.1012) and (fig|742726.3.peg.2893)

486. 12 methyl 3 oxo tetra decanoyl ACP NADP oxidoreductase (modelA_rxn05376_c0)
   NADPH + H + 12 methyl 3 oxo tetra decanoyl ACP ⇌ NADP + 12 methyl 3 hydroxy tetra decanoyl ACP  (cytosol_0)
   Genes: fig|742726.3.peg.2000

487. 12 methyl 3 hydroxy tetra decanoyl ACP hydro lyase (modelA_rxn05377_c0)
   12 methyl 3 hydroxy tetra decanoyl ACP → H2O + 12 methyl trans tetra dec 2 enoyl ACP  (cytosol_0)
   Genes: unknown gene

488. 12 methyl trans tetra dec 2 enoyl ACP NAD oxidoreductase A specific (modelA_rxn05437_c0)
   NADH + H + 12 methyl trans tetra dec 2 enoyl ACP → NAD + 12 methyl tetra decanoyl ACP  (cytosol_0)
   Genes: fig|742726.3.peg.464

489. 12 methyl tetra decanoyl ACP malonyl acyl carrier protein C acyltransferase decarboxylating (modelA_rxn05379_c0)
   Malonyl acyl carrierprotein + 12 methyl tetra decanoyl ACP → CO2 + ACP + 14 methyl 3 oxo hexa decanoyl ACP  (cytosol_0)
   Genes: (fig|742726.3.peg.1012) and (fig|742726.3.peg.2893)

490. 14 methyl 3 oxo hexa decanoyl ACP NADP oxidoreductase (modelA_rxn05380_c0)
   NADPH + H + 14 methyl 3 oxo hexa decanoyl ACP ⇌ NADP + 14 methyl 3 hydroxy hexa decanoyl ACP  (cytosol_0)
   Genes: fig|742726.3.peg.2000

491. 14 methyl 3 hydroxy hexa decanoyl ACP hydro lyase (modelA_rxn05381_c0)
   14 methyl 3 hydroxy hexa decanoyl ACP → H2O + 14 methyl trans hexa dec 2 enoyl ACP  (cytosol_0)
   Genes: unknown gene

492. 14 methyl trans hexa dec 2 enoyl ACP NAD oxidoreductase A specific (modelA_rxn05438_c0)
   NADH + H + 14 methyl trans hexa dec 2 enoyl ACP → NAD + 14 methyl hexa decanoyl ACP  (cytosol_0)
   Genes: fig|742726.3.peg.464

493. 10 methyl trans dodec 2 enoyl ACP NADP oxidoreductase A specific (modelA_rxn05374_c0)
   NADPH + H + 10 methyl trans dodec 2 enoyl ACP → NADP + 10 methyl dodecanoyl ACP  (cytosol_0)
   Genes: unknown gene

494. 13 methyl tetra decanoyl ACP malonyl acyl carrier protein C acyltransferase decarboxylating (modelA_rxn05404_c0)
   Malonyl acyl carrierprotein + 13 methyl tetra decanoyl ACP → CO2 + ACP + 15 methyl 3 oxo hexa decanoyl ACP  (cytosol_0)
   Genes: (fig|742726.3.peg.1012) and (fig|742726.3.peg.2893)

495. 15 methyl 3 oxo hexa decanoyl ACP NADP oxidoreductase (modelA_rxn05405_c0)
   NADPH + H + 15 methyl 3 oxo hexa decanoyl ACP ⇌ NADP + 15 methyl 3 hydroxy hexa decanoyl ACP  (cytosol_0)
   Genes: fig|742726.3.peg.2000

496. 15 methyl 3 hydroxy hexa decanoyl ACP hydro lyase (modelA_rxn05406_c0)
   15 methyl 3 hydroxy hexa decanoyl ACP → H2O + 15 methyl trans hexa dec 2 enoyl ACP  (cytosol_0)
   Genes: unknown gene

497. 15 methyl trans hexa dec 2 enoyl ACP NAD oxidoreductase A specific (modelA_rxn05444_c0)
   NADH + H + 15 methyl trans hexa dec 2 enoyl ACP → NAD + 15 methyl hexa decanoyl ACP  (cytosol_0)
   Genes: fig|742726.3.peg.464

498. 11 methyl dodecanoyl ACP malonyl acyl carrier protein C acyltransferase decarboxylating (modelA_rxn05400_c0)
   Malonyl acyl carrierprotein + 11 methyl dodecanoyl ACP → CO2 + ACP + 13 methyl 3 oxo tetra decanoyl ACP  (cytosol_0)
   Genes: (fig|742726.3.peg.1012) and (fig|742726.3.peg.2893)

499. 13 methyl 3 oxo tetra decanoyl ACP NADP oxidoreductase (modelA_rxn05401_c0)
   NADPH + H + 13 methyl 3 oxo tetra decanoyl ACP ⇌ NADP + 13 methyl 3 hydroxy tetra decanoyl ACP  (cytosol_0)
   Genes: fig|742726.3.peg.2000

500. 13 methyl 3 hydroxy tetra decanoyl ACP hydro lyase (modelA_rxn05402_c0)
   13 methyl 3 hydroxy tetra decanoyl ACP → H2O + 13 methyl trans tetra dec 2 enoyl ACP  (cytosol_0)
   Genes: unknown gene

501. 13 methyl trans tetra dec 2 enoyl ACP NAD oxidoreductase A specific (modelA_rxn05443_c0)
   NADH + H + 13 methyl trans tetra dec 2 enoyl ACP → NAD + 13 methyl tetra decanoyl ACP  (cytosol_0)
   Genes: fig|742726.3.peg.464

502. butyryl acyl carrier protein malonyl acyl carrier protein C acyltransferase decarboxylating (modelA_rxn05346_c0)
   Butyryl ACP + Malonyl acyl carrierprotein → CO2 + 3 Oxohexanoyl acp + ACP  (cytosol_0)
   Genes: ((fig|742726.3.peg.1012) and (fig|742726.3.peg.2893)) or (fig|742726.3.peg.1742)

503. 3R 3 Hydroxyhexanoyl acyl carrier protein NADP oxidoreductase (modelA_rxn05337_c0)
   NADP + D 3 Hydroxyhexanoyl acp ⇌ NADPH + 3 Oxohexanoyl acp  (cytosol_0)
   Genes: (fig|742726.3.peg.2000) or RefSeq.742726.3.ADLE01000014.CDS.115530.116309.rev

504. hexanoyl acyl carrier protein malonyl acyl carrier protein C acyltransferase decarboxylating (modelA_rxn05350_c0)
   H + Hexanoyl ACP + Malonyl acyl carrierprotein → CO2 + 3 oxooctanoyl acp + ACP  (cytosol_0)
   Genes: ((fig|742726.3.peg.1012) and (fig|742726.3.peg.2893)) or (fig|742726.3.peg.1742)

505. 3R 3 Hydroxyoctanoyl acyl carrier protein NADP oxidoreductase (modelA_rxn05341_c0)
   NADP + R 3 Hydroxyoctanoyl acyl carrier protein ⇌ NADPH + H + 3 oxooctanoyl acp  (cytosol_0)
   Genes: (fig|742726.3.peg.2000) or RefSeq.742726.3.ADLE01000014.CDS.115530.116309.rev

506. 4 methyl pentanoyl ACP malonyl acyl carrier protein C acyltransferase decarboxylating (modelA_rxn05413_c0)
   Malonyl acyl carrierprotein + 4 methyl pentanoyl ACP → CO2 + ACP + 6 methyl 3 oxo heptanoyl ACP  (cytosol_0)
   Genes: (fig|742726.3.peg.1012) and (fig|742726.3.peg.2893)

507. 6 methyl 3 oxo heptanoyl ACP NADP oxidoreductase (modelA_rxn05414_c0)
   NADPH + H + 6 methyl 3 oxo heptanoyl ACP ⇌ NADP + 6 methyl 3 hydroxy heptanoyl ACP  (cytosol_0)
   Genes: fig|742726.3.peg.2000

508. 6 methyl heptanoyl ACP malonyl acyl carrier protein C acyltransferase decarboxylating (modelA_rxn05417_c0)
   Malonyl acyl carrierprotein + 6 methyl heptanoyl ACP → CO2 + ACP + 8 methyl 3 oxo nonanoyl ACP  (cytosol_0)
   Genes: (fig|742726.3.peg.1012) and (fig|742726.3.peg.2893)

509. 8 methyl 3 oxo nonanoyl ACP NADP oxidoreductase (modelA_rxn05418_c0)
   NADPH + H + 8 methyl 3 oxo nonanoyl ACP ⇌ NADP + 8 methyl 3 hydroxy nonanoyl ACP  (cytosol_0)
   Genes: fig|742726.3.peg.2000

510. Decanoyl acyl carrier protein malonyl acyl carrier protein C acyltransferase decarboxylating (modelA_rxn05348_c0)
   Decanoyl ACP + Malonyl acyl carrierprotein → CO2 + 3 oxododecanoyl acp + ACP  (cytosol_0)
   Genes: ((fig|742726.3.peg.1012) and (fig|742726.3.peg.2893)) or (fig|742726.3.peg.1742)

511. 3R 3 Hydroxydodecanoyl acyl carrier protein NADP oxidoreductase (modelA_rxn05340_c0)
   NADP + D 3 Hydroxydodecanoyl acp ⇌ NADPH + 3 oxododecanoyl acp  (cytosol_0)
   Genes: (fig|742726.3.peg.2000) or RefSeq.742726.3.ADLE01000014.CDS.115530.116309.rev

512. 9 methyl decanoyl ACP malonyl acyl carrier protein C acyltransferase decarboxylating (modelA_rxn05396_c0)
   Malonyl acyl carrierprotein + 9 methyl decanoyl ACP → CO2 + ACP + 11 methyl 3 oxo dodecanoyl ACP  (cytosol_0)
   Genes: (fig|742726.3.peg.1012) and (fig|742726.3.peg.2893)

513. 11 methyl 3 oxo dodecanoyl ACP NADP oxidoreductase (modelA_rxn05397_c0)
   NADPH + H + 11 methyl 3 oxo dodecanoyl ACP ⇌ NADP + 11 methyl 3 hydroxy dodecanoyl ACP  (cytosol_0)
   Genes: fig|742726.3.peg.2000

514. 11 methyl 3 hydroxy dodecanoyl ACP hydro lyase (modelA_rxn05398_c0)
   11 methyl 3 hydroxy dodecanoyl ACP → H2O + 11 methyl trans dodec 2 enoyl ACP  (cytosol_0)
   Genes: unknown gene

515. 11 methyl trans dodec 2 enoyl ACP NAD oxidoreductase A specific (modelA_rxn05442_c0)
   NADH + H + 11 methyl trans dodec 2 enoyl ACP → NAD + 11 methyl dodecanoyl ACP  (cytosol_0)
   Genes: fig|742726.3.peg.464

516. 11 methyl trans dodec 2 enoyl ACP NADP oxidoreductase A specific (modelA_rxn05399_c0)
   NADPH + H + 11 methyl trans dodec 2 enoyl ACP → NADP + 11 methyl dodecanoyl ACP  (cytosol_0)
   Genes: unknown gene

517. 12 methyl tridecanoyl ACP malonyl acyl carrier protein C acyltransferase decarboxylating (modelA_rxn05429_c0)
   Malonyl acyl carrierprotein + 12 methyl tridecanoyl ACP → CO2 + ACP + 14 methyl 3 oxo pentadecanoyl ACP  (cytosol_0)
   Genes: (fig|742726.3.peg.1012) and (fig|742726.3.peg.2893)

518. 14 methyl 3 oxo pentadecanoyl ACP NADP oxidoreductase (modelA_rxn05430_c0)
   NADPH + H + 14 methyl 3 oxo pentadecanoyl ACP ⇌ NADP + 14 methyl 3 hydroxy pentadecanoyl ACP  (cytosol_0)
   Genes: fig|742726.3.peg.2000

519. 5 methyl hexanoyl ACP malonyl acyl carrier protein C acyltransferase decarboxylating (modelA_rxn05388_c0)
   Malonyl acyl carrierprotein + 5 methyl hexanoyl ACP → CO2 + ACP + 7 methyl 3 oxo octanoyl ACP  (cytosol_0)
   Genes: (fig|742726.3.peg.1012) and (fig|742726.3.peg.2893)

520. 7 methyl 3 oxo octanoyl ACP NADP oxidoreductase (modelA_rxn05389_c0)
   NADPH + H + 7 methyl 3 oxo octanoyl ACP ⇌ NADP + 7 methyl 3 hydroxy octanoyl ACP  (cytosol_0)
   Genes: fig|742726.3.peg.2000

521. 7 methyl 3 hydroxy octanoyl ACP hydro lyase (modelA_rxn05390_c0)
   7 methyl 3 hydroxy octanoyl ACP → H2O + 7 methyl trans oct 2 enoyl ACP  (cytosol_0)
   Genes: unknown gene

522. 7 methyl trans oct 2 enoyl ACP NAD oxidoreductase A specific (modelA_rxn05440_c0)
   NADH + H + 7 methyl trans oct 2 enoyl ACP → NAD + 7 methyl octanoyl ACP  (cytosol_0)
   Genes: fig|742726.3.peg.464

523. 7 methyl trans oct 2 enoyl ACP NADP oxidoreductase A specific (modelA_rxn05391_c0)
   NADPH + H + 7 methyl trans oct 2 enoyl ACP → NADP + 7 methyl octanoyl ACP  (cytosol_0)
   Genes: unknown gene

524. 4 methyl hexanoyl ACP malonyl acyl carrier protein C acyltransferase decarboxylating (modelA_rxn05363_c0)
   Malonyl acyl carrierprotein + 4 methyl hexanoyl ACP → CO2 + ACP + 6 methyl 3 oxo octanoyl ACP  (cytosol_0)
   Genes: (fig|742726.3.peg.1012) and (fig|742726.3.peg.2893)

525. 6 methyl 3 oxo octanoyl ACP NADP oxidoreductase (modelA_rxn05364_c0)
   NADPH + H + 6 methyl 3 oxo octanoyl ACP ⇌ NADP + 6 methyl 3 hydroxy octanoyl ACP  (cytosol_0)
   Genes: fig|742726.3.peg.2000

526. 6 methyl 3 hydroxy octanoyl ACP hydro lyase (modelA_rxn05365_c0)
   6 methyl 3 hydroxy octanoyl ACP → H2O + 6 methyl trans oct 2 enoyl ACP  (cytosol_0)
   Genes: unknown gene

527. 6 methyl trans oct 2 enoyl ACP NAD oxidoreductase A specific (modelA_rxn05434_c0)
   NADH + H + 6 methyl trans oct 2 enoyl ACP → NAD + 6 methyl octanoyl ACP  (cytosol_0)
   Genes: fig|742726.3.peg.464

528. 6 methyl trans oct 2 enoyl ACP NADP oxidoreductase A specific (modelA_rxn05366_c0)
   NADPH + H + 6 methyl trans oct 2 enoyl ACP → NADP + 6 methyl octanoyl ACP  (cytosol_0)
   Genes: unknown gene

529. 3 Oxooctodecanoyl ACP malonyl acyl carrier protein C acyltransferase decarboxylating (modelA_rxn05460_c0)
   hexadecanoyl acp + Malonyl acyl carrierprotein → CO2 + ACP + 3 Oxooctodecanoyl ACP  (cytosol_0)
   Genes: (fig|742726.3.peg.1012) and (fig|742726.3.peg.2893)

530. 3 Hydroxyoctodecanoyl ACP NADP oxidoreductase (modelA_rxn05461_c0)
   NADPH + H + 3 Oxooctodecanoyl ACP ⇌ NADP + 3 Hydroxyoctodecanoyl ACP  (cytosol_0)
   Genes: fig|742726.3.peg.2000

531. Tetradecanoyl acyl carrier protein malonyl acyl carrier protein C acyltransferase decarboxylating (modelA_rxn05344_c0)
   Myristoyl ACP + Malonyl acyl carrierprotein → CO2 + 3 oxohexadecanoyl acp + ACP  (cytosol_0)
   Genes: ((fig|742726.3.peg.1012) and (fig|742726.3.peg.2893)) or (fig|742726.3.peg.1742)

532. 3R 3 Hydroxypalmitoyl acyl carrier protein NADP oxidoreductase (modelA_rxn05336_c0)
   NADP + R 3 hydroxypalmitoyl acyl carrierprotein ⇌ NADPH + 3 oxohexadecanoyl acp  (cytosol_0)
   Genes: (fig|742726.3.peg.2000) or RefSeq.742726.3.ADLE01000014.CDS.115530.116309.rev

533. 8 methyl nonanoyl ACP malonyl acyl carrier protein C acyltransferase decarboxylating (modelA_rxn05421_c0)
   Malonyl acyl carrierprotein + 8 methyl nonanoyl ACP → CO2 + ACP + 10 methyl 3 oxo undecanoyl ACP  (cytosol_0)
   Genes: (fig|742726.3.peg.1012) and (fig|742726.3.peg.2893)

534. 10 methyl 3 oxo undecanoyl ACP NADP oxidoreductase (modelA_rxn05422_c0)
   NADPH + H + 10 methyl 3 oxo undecanoyl ACP ⇌ NADP + 10 methyl 3 hydroxy undecanoyl ACP  (cytosol_0)
   Genes: fig|742726.3.peg.2000

535. Octanoyl acyl carrier protein malonyl acyl carrier protein C acyltransferase decarboxylating (modelA_rxn05343_c0)
   Octanoyl ACP + Malonyl acyl carrierprotein → CO2 + 3 oxodecanoyl acp + ACP  (cytosol_0)
   Genes: ((fig|742726.3.peg.1012) and (fig|742726.3.peg.2893)) or (fig|742726.3.peg.1742)

536. 3R 3 Hydroxydecanoyl acyl carrier protein NADP oxidoreductase (modelA_rxn05338_c0)
   NADP + R 3 Hydroxydecanoyl acyl carrier protein ⇌ NADPH + H + 3 oxodecanoyl acp  (cytosol_0)
   Genes: (fig|742726.3.peg.2000) or RefSeq.742726.3.ADLE01000014.CDS.115530.116309.rev

537. 10 methyl undecanoyl ACP malonyl acyl carrier protein C acyltransferase decarboxylating (modelA_rxn05425_c0)
   Malonyl acyl carrierprotein + 10 methyl undecanoyl ACP → CO2 + ACP + 12 methyl 3 oxo tridecanoyl ACP  (cytosol_0)
   Genes: (fig|742726.3.peg.1012) and (fig|742726.3.peg.2893)

538. 12 methyl 3 oxo tridecanoyl ACP NADP oxidoreductase (modelA_rxn05426_c0)
   NADPH + H + 12 methyl 3 oxo tridecanoyl ACP ⇌ NADP + 12 methyl 3 hydroxy tridecanoyl ACP  (cytosol_0)
   Genes: fig|742726.3.peg.2000

539. 5 methyl 3 oxo hexanoyl ACP NADP oxidoreductase (modelA_rxn05385_c0)
   NADPH + H + 5 methyl 3 oxo hexanoyl ACP ⇌ NADP + 5 methyl 3 hydroxy hexanoyl ACP  (cytosol_0)
   Genes: fig|742726.3.peg.2000

540. 5 methyl 3 hydroxy hexanoyl ACP hydro lyase (modelA_rxn05386_c0)
   5 methyl 3 hydroxy hexanoyl ACP → H2O + 5 methyl trans hex 2 enoyl ACP  (cytosol_0)
   Genes: unknown gene

541. 5 methyl trans hex 2 enoyl ACP NAD oxidoreductase A specific (modelA_rxn05439_c0)
   NADH + H + 5 methyl trans hex 2 enoyl ACP → NAD + 5 methyl hexanoyl ACP  (cytosol_0)
   Genes: fig|742726.3.peg.464

542. 9 methyl 3 oxo decanoyl ACP NADP oxidoreductase (modelA_rxn05393_c0)
   NADPH + H + 9 methyl 3 oxo decanoyl ACP ⇌ NADP + 9 methyl 3 hydroxy decanoyl ACP  (cytosol_0)
   Genes: fig|742726.3.peg.2000

543. 9 methyl 3 hydroxy decanoyl ACP hydro lyase (modelA_rxn05394_c0)
   9 methyl 3 hydroxy decanoyl ACP → H2O + 9 methyl trans dec 2 enoyl ACP  (cytosol_0)
   Genes: unknown gene

544. 9 methyl trans dec 2 enoyl ACP NAD oxidoreductase A specific (modelA_rxn05441_c0)
   NADH + H + 9 methyl trans dec 2 enoyl ACP → NAD + 9 methyl decanoyl ACP  (cytosol_0)
   Genes: fig|742726.3.peg.464

545. 4 methyl 3 oxo pentanoyl ACP NADP oxidoreductase (modelA_rxn05410_c0)
   NADPH + H + 4 methyl 3 oxo pentanoyl ACP ⇌ NADP + 4 methyl 3 hydroxy pentanoyl ACP  (cytosol_0)
   Genes: fig|742726.3.peg.2000

546. 4 methyl 3 oxo hexanoyl ACP NADP oxidoreductase (modelA_rxn05360_c0)
   NADPH + H + 4 methyl 3 oxo hexanoyl ACP ⇌ NADP + 4 methyl 3 hydroxy hexanoyl ACP  (cytosol_0)
   Genes: fig|742726.3.peg.2000

547. 4 methyl 3 hydroxy hexanoyl ACP hydro lyase (modelA_rxn05361_c0)
   4 methyl 3 hydroxy hexanoyl ACP → H2O + 4 methyl trans hex 2 enoyl ACP  (cytosol_0)
   Genes: unknown gene

548. 4 methyl trans hex 2 enoyl ACP NAD oxidoreductase A specific (modelA_rxn05433_c0)
   NADH + H + 4 methyl trans hex 2 enoyl ACP → NAD + 4 methyl hexanoyl ACP  (cytosol_0)
   Genes: fig|742726.3.peg.464

549. 4 Phosphopantothenate L cysteine ligase (modelA_rxn12512_c0)
   ATP + L Cysteine + 4 phosphopantothenate → PPi + AMP + 2 H + R 4 Phosphopantothenoyl L cysteine  (cytosol_0)
   Genes: fig|742726.3.peg.63

550. L Cysteine hydrogen sulfide lyase deaminating pyruvate forming (modelA_rxn00566_c0)
   H2O + L Cysteine → NH3 + Pyruvate + H + H2S  (cytosol_0)
   Genes: fig|742726.3.peg.1122

551. O3 acetyl L serine hydrogen sulfide 2 amino 2 carboxyethyltransferase (modelA_rxn00649_c0)
   H2S + O Acetyl L serine → Acetate + L Cysteine  (cytosol_0)
   Genes: fig|742726.3.peg.1441

552. O4 succinyl L homoserine hydrogen sulfide S 3 amino 3 carboxypropyltransferase (modelA_rxn05957_c0)
   H2S + O Succinyl L homoserine → Succinate + Homocysteine  (cytosol_0)
   Genes: fig|742726.3.peg.872

553. O acetyl L homoserine hydrogen sulfide S 3 amino 3 carboxypropyltransferase (modelA_rxn00952_c0)
   H2S + O Acetyl L homoserine → Acetate + Homocysteine  (cytosol_0)
   Genes: fig|742726.3.peg.872

554. 2S alpha leucine 2 3 aminomutase (modelA_rxn00807_c0)
   L Leucine ⇌ L beta Leucine  (cytosol_0)
   Genes: RefSeq.742726.3.ADLE01000008.CDS.376839.377936.fwd or (fig|742726.3.peg.1369)

555. 1 5 Phosphoribosyl 5 amino 4 carboxyimidazole L aspartate ligase ADP forming (modelA_rxn03147_c0)
   ATP + L Aspartate + 5 Phosphoribosyl 4 carboxy 5 aminoimidazole → ADP + Phosphate + H + SAICAR  (cytosol_0)
   Genes: ((fig|742726.3.peg.756) or RefSeq.742726.3.ADLE01000001.CDS.843382.844335.rev) or (fig|742726.3.peg.2158)

556. carbamoyl phosphate L aspartate carbamoyltransferase (modelA_rxn01018_c0)
   L Aspartate + Carbamoylphosphate → Phosphate + H + N Carbamoyl L aspartate  (cytosol_0)
   Genes: (RefSeq.742726.3.ADLE01000015.CDS.122777.123691.fwd or (fig|742726.3.peg.2274)) or (fig|742726.3.peg.2275)

557. S dihydroorotate amidohydrolase (modelA_rxn01465_c0)
   H2O + S Dihydroorotate ⇌ H + N Carbamoyl L aspartate  (cytosol_0)
   Genes: fig|742726.3.peg.2407

558. L aspartate 1 carboxy lyase beta alanine forming (modelA_rxn00346_c0)
   L Aspartate + H → CO2 + beta Alanine  (cytosol_0)
   Genes: ((fig|742726.3.peg.1355) or RefSeq.742726.3.ADLE01000008.CDS.359697.360047.rev) or (RefSeq.742726.3.ADLE01000001.CDS.322501.323943.fwd or (fig|742726.3.peg.313))

559. 3 aminopropanal NAD oxidoreductase (modelA_rxn00653_c0)
   NADH + 2 H + beta Alanine ⇌ H2O + NAD + 3 Aminopropanal  (cytosol_0)
   Genes: fig|742726.3.peg.1879

560. Pantoate beta alanine ligase AMP forming (modelA_rxn01791_c0)
   ATP + beta Alanine + Pantoate → PPi + AMP + 2 H + PAN  (cytosol_0)
   Genes: fig|742726.3.peg.1356

561. ATP pantothenate 4 phosphotransferase (modelA_rxn12510_c0)
   ATP + PAN ⇌ ADP + H + 4 phosphopantothenate  (cytosol_0)
   Genes: fig|742726.3.peg.556

562. L Citrulline L aspartate ligase AMP forming (modelA_rxn01434_c0)
   ATP + L Aspartate + Citrulline ⇌ PPi + AMP + 2 H + L Argininosuccinate  (cytosol_0)
   Genes: (fig|742726.3.peg.2362) or RefSeq.742726.3.ADLE01000015.CDS.225161.226363.fwd

563. L aspartate oxygen oxidoreductase (modelA_rxn00338_c0)
   O2 + L Aspartate → H2O2 + H + Iminoaspartate  (cytosol_0)
   Genes: RefSeq.742726.3.ADLE01000018.CDS.80262.81848.fwd or (fig|742726.3.peg.2729)

564. Prephenate NAD oxidoreductasedecarboxylating (modelA_rxn01268_c0)
   NAD + Prephenate → NADH + CO2 + p hydroxyphenylpyruvate  (cytosol_0)
   Genes: fig|742726.3.peg.1383

565. Prephenate NADP oxidoreductasedecarboxylating (modelA_rxn01269_c0)
   NADP + Prephenate → NADPH + CO2 + p hydroxyphenylpyruvate  (cytosol_0)
   Genes: fig|742726.3.peg.1383

566. prephenate hydro lyase decarboxylating phenylpyruvate forming (modelA_rxn01000_c0)
   H + Prephenate → H2O + CO2 + Phenylpyruvate  (cytosol_0)
   Genes: fig|742726.3.peg.1386

567. 2 oxosuccinamate amidohydrolase (modelA_rxn00254_c0)
   H2O + 2 Oxosuccinamate ⇌ NH3 + Oxaloacetate  (cytosol_0)
   Genes: fig|742726.3.peg.1240

568. acetyl CoA oxaloacetate C acetyltransferase thioester hydrolysing (modelA_rxn00256_c0)
   H2O + Acetyl CoA + Oxaloacetate → CoA + H + Citrate  (cytosol_0)
   Genes: (fig|742726.3.peg.1739) or RefSeq.742726.3.ADLE01000011.CDS.118336.119832.fwd

569. Deamido NAD L glutamine amido ligase AMP forming (modelA_rxn00190_c0)
   H2O + ATP + L Glutamine + Deamido NAD → NAD + PPi + AMP + L Glutamate + 2 H  (cytosol_0)
   Genes: (fig|742726.3.peg.1359) or RefSeq.742726.3.ADLE01000011.CDS.270907.274599.fwd

570. UTP L glutamine amido ligase ADP forming (modelA_rxn00412_c0)
   H2O + ATP + L Glutamine + UTP → ADP + Phosphate + L Glutamate + CTP + 2 H  (cytosol_0)
   Genes: (RefSeq.742726.3.ADLE01000008.CDS.27428.29029.fwd or (fig|742726.3.peg.1061)) or ((fig|742726.3.peg.2362) or RefSeq.742726.3.ADLE01000015.CDS.225161.226363.fwd)

571. isohexadecanoyl phosphatidate cytidylyltransferase (modelA_rxn10225_c0)
   CTP + 1 2 diisohexadecanoyl sn glycerol 3 phosphate ⇌ PPi + H + CDP 1 2 diisohexadecanoylglycerol  (cytosol_0)
   Genes: fig|742726.3.peg.2157

572. isohexadecanoyl CDPdiacylglycerol serine O phosphatidyltransferase (modelA_rxn10231_c0)
   L Serine + CDP 1 2 diisohexadecanoylglycerol → CMP + 2 H + Diisohexadecanoylphosphatidylserine  (cytosol_0)
   Genes: fig|742726.3.peg.501

573. isohexadecanoyl phosphatidylserine decarboxylase (modelA_rxn10237_c0)
   2 H + Diisohexadecanoylphosphatidylserine ⇌ CO2 + Diisohexadecanoylphosphatidylethanolamine  (cytosol_0)
   Genes: fig|742726.3.peg.500

574. 2 Deoxyuridine 5 triphosphate oxydized thioredoxin 2 oxidoreductase (modelA_rxn05235_c0)
   CTP + trdrd → H2O + dCTP + trdox  (cytosol_0)
   Genes: fig|742726.3.peg.2691

575. dCTP aminohydrolase dUMP forming (modelA_rxn05059_c0)
   2 H2O + dCTP ⇌ PPi + NH3 + H + dUMP  (cytosol_0)
   Genes: RefSeq.742726.3.ADLE01000006.CDS.69565.70047.fwd or (fig|742726.3.peg.869)

576. ATP deoxyuridine 5 phosphotransferase (modelA_rxn01518_c0)
   ATP + Deoxyuridine ⇌ ADP + H + dUMP  (cytosol_0)
   Genes: RefSeq.742726.3.ADLE01000015.CDS.60397.60999.rev or (fig|742726.3.peg.2208)

577. 2 Deoxyuridine 5 monophosphate phosphohydrolase (modelA_rxn01521_c0)
   H2O + dUMP → Phosphate + Deoxyuridine  (cytosol_0)
   Genes: ((fig|742726.3.peg.2310) or (fig|742726.3.peg.2311)) or (fig|742726.3.peg.2359)

578. 5 10 Methylenetetrahydrofolate dUMP C methyltransferase (modelA_rxn01520_c0)
   5 10 Methylenetetrahydrofolate + dUMP → dTMP + Dihydrofolate  (cytosol_0)
   Genes: (fig|742726.3.peg.2543) or RefSeq.742726.3.ADLE01000016.CDS.74248.75042.fwd

579. Thymidylate 5 phosphohydrolase (modelA_rxn01145_c0)
   H2O + dTMP → Phosphate + Thymidine  (cytosol_0)
   Genes: (fig|742726.3.peg.2310) or (fig|742726.3.peg.2311)

580. ATP thymidine 5 phosphotransferase (modelA_rxn01143_c0)
   ATP + Thymidine ⇌ ADP + H + dTMP  (cytosol_0)
   Genes: RefSeq.742726.3.ADLE01000015.CDS.60397.60999.rev or (fig|742726.3.peg.2208)

581. ATP dTMP phosphotransferase (modelA_rxn01513_c0)
   ATP + H + dTMP → ADP + dTDP  (cytosol_0)
   Genes: unknown gene

582. NADPH oxidized thioredoxin oxidoreductase (modelA_rxn05289_c0)
   NADPH + H + trdox ⇌ NADP + trdrd  (cytosol_0)
   Genes: fig|742726.3.peg.1376

583. 2 Deoxyguanosine 5 triphosphate oxydized thioredoxin 2 oxidoreductase (modelA_rxn05234_c0)
   GTP + trdrd → H2O + dGTP + trdox  (cytosol_0)
   Genes: fig|742726.3.peg.2691

584. dGTP triphosphohydrolase (modelA_rxn01352_c0)
   H2O + dGTP ⇌ Deoxyguanosine + Triphosphate  (cytosol_0)
   Genes: fig|742726.3.peg.2612

585. Trimetaphosphate hydrolase (modelA_rxn01813_c0)
   H2O + Trimetaphosphate ⇌ Triphosphate  (cytosol_0)
   Genes: RefSeq_._742726_._3_._ADLE01000017_._CDS_._47257_._47697_._rev

586. adenylate kinase Inorganic triphosphate (modelA_rxn10052_c0)
   AMP + Triphosphate ⇌ ADP + PPi  (cytosol_0)
   Genes: (fig|742726.3.peg.997) or RefSeq.742726.3.ADLE01000007.CDS.195227.195799.rev

587. O acetyl L homoserine acetate lyase L homocysteine forming (modelA_rxn06078_c0)
   H2S2O3 + O Acetyl L homoserine + trdrd → Acetate + H + Sulfite + Homocysteine + trdox  (cytosol_0)
   Genes: fig|742726.3.peg.872

588. 2 Deoxyuridine 5 triphosphate oxydized thioredoxin 2 oxidoreductase (modelA_rxn05236_c0)
   UTP + trdrd → H2O + dUTP + trdox  (cytosol_0)
   Genes: fig|742726.3.peg.2691

589. dUTP nucleotidohydrolase (modelA_rxn01519_c0)
   H2O + dUTP → PPi + 2 H + dUMP  (cytosol_0)
   Genes: (fig|742726.3.peg.2611) or (fig|742726.3.peg.2696)

590. hydrogen peroxide reductase thioredoxin (modelA_rxn09296_c0)
   H2O2 + trdrd → 2 H2O + trdox  (cytosol_0)
   Genes: RefSeq.742726.3.ADLE01000011.CDS.109254.109553.fwd or (fig|742726.3.peg.2520) or RefSeq.742726.3.ADLE01000002.CDS.6574.7035.rev or RefSeq.742726.3.ADLE01000006.CDS.38573.39049.fwd or (fig|742726.3.peg.837) or (fig|742726.3.peg.1729) or RefSeq.742726.3.ADLE01000016.CDS.48221.48535.fwd or (fig|742726.3.peg.771)

591. 2 Deoxyadenosine 5 triphosphate oxydized thioredoxin 2 oxidoreductase (modelA_rxn05232_c0)
   ATP + trdrd → H2O + dATP + trdox  (cytosol_0)
   Genes: fig|742726.3.peg.2691

592. CDP diacylglycerol synthetase n C14 1 (modelA_rxn08308_c0)
   CTP + 1 2 ditetradec 7 enoyl sn glycerol 3 phosphate ⇌ PPi + H + CDP 1 2 ditetradec 7 enoylglycerol  (cytosol_0)
   Genes: fig|742726.3.peg.2157

593. Phosphatidylserine syntase n C14 1 (modelA_rxn09207_c0)
   L Serine + CDP 1 2 ditetradec 7 enoylglycerol → CMP + 2 H + phosphatidylserine ditetradec 7 enoyl  (cytosol_0)
   Genes: fig|742726.3.peg.501

594. Phosphatidylserine decarboxylase n C14 1 (modelA_rxn09199_c0)
   2 H + phosphatidylserine ditetradec 7 enoyl ⇌ CO2 + phosphatidylethanolamine ditetradec 7 enoyl  (cytosol_0)
   Genes: fig|742726.3.peg.500

595. CTP ethanolamine phosphate cytidylyltransferase (modelA_rxn02961_c0)
   CTP + Ciliatine ⇌ PPi + H + CMPciliatine  (cytosol_0)
   Genes: fig|742726.3.peg.1796

596. isotetradecanoyl phosphatidate cytidylyltransferase (modelA_rxn10222_c0)
   CTP + 1 2 diisotetradecanoyl sn glycerol 3 phosphate ⇌ PPi + H + CDP 1 2 diisotetradecanoylglycerol  (cytosol_0)
   Genes: fig|742726.3.peg.2157

597. isotetradecanoyl CDPdiacylglycerol serine O phosphatidyltransferase (modelA_rxn10228_c0)
   L Serine + CDP 1 2 diisotetradecanoylglycerol → CMP + 2 H + Diisotetradecanoylphosphatidylserine  (cytosol_0)
   Genes: fig|742726.3.peg.501

598. isotetradecanoyl phosphatidylserine decarboxylase (modelA_rxn10234_c0)
   2 H + Diisotetradecanoylphosphatidylserine ⇌ CO2 + Diisotetradecanoylphosphatidylethanolamine  (cytosol_0)
   Genes: fig|742726.3.peg.500

599. CTP ethanolamine phosphate cytidylyltransferase (modelA_rxn01479_c0)
   CTP + Phosphoethanolamine ⇌ PPi + CDPethanolamine  (cytosol_0)
   Genes: fig|742726.3.peg.1796

600. R07384 (modelA_rxn07261_c0)
   CMP + 2 H + Plasmenylethanolamine ⇌ CDPethanolamine + 1 Alkenyl 2 acylglycerol  (cytosol_0)
   Genes: RefSeq.742726.3.ADLE01000018.CDS.340327.341592.fwd or (fig|742726.3.peg.2933)

601. CDPethanolamine 1 alkyl 2 acylglycerol ethanolaminephosphotransferase (modelA_rxn07100_c0)
   CDPethanolamine + 1 Alkyl 2 acylglycerol ⇌ CMP + 2 H + 1 Alkyl 2 acylglycerophosphoethanolamine  (cytosol_0)
   Genes: RefSeq.742726.3.ADLE01000018.CDS.340327.341592.fwd or (fig|742726.3.peg.2933)

602. CDP diacylglycerol synthetase n C12 0 (modelA_rxn08306_c0)
   CTP + 1 2 didodecanoyl sn glycerol 3 phosphate ⇌ PPi + H + CDP 1 2 didodecanoylglycerol  (cytosol_0)
   Genes: fig|742726.3.peg.2157

603. Phosphatidylserine syntase n C12 0 (modelA_rxn09205_c0)
   L Serine + CDP 1 2 didodecanoylglycerol → CMP + 2 H + phosphatidylserine didodecanoyl  (cytosol_0)
   Genes: fig|742726.3.peg.501

604. Phosphatidylserine decarboxylase n C12 0 (modelA_rxn09197_c0)
   2 H + phosphatidylserine didodecanoyl ⇌ CO2 + phosphatidylethanolamine didodecanoyl  (cytosol_0)
   Genes: fig|742726.3.peg.500

605. CDP diacylglycerol synthetase n C16 1 (modelA_rxn08310_c0)
   CTP + 1 2 dihexadec 9 enoyl sn glycerol 3 phosphate ⇌ PPi + H + CDP 1 2 dihexadec 9 enoylglycerol  (cytosol_0)
   Genes: fig|742726.3.peg.2157

606. Phosphatidylserine syntase n C16 1 (modelA_rxn09209_c0)
   L Serine + CDP 1 2 dihexadec 9 enoylglycerol → CMP + 2 H + phosphatidylserine dihexadec 9 enoyl  (cytosol_0)
   Genes: fig|742726.3.peg.501

607. Phosphatidylserine decarboxylase n C16 1 (modelA_rxn09201_c0)
   2 H + phosphatidylserine dihexadec 9 enoyl ⇌ CO2 + phosphatidylethanolamine dihexadec 9enoyl  (cytosol_0)
   Genes: fig|742726.3.peg.500

608. anteisopentadecanoyl phosphatidate cytidylyltransferase (modelA_rxn10224_c0)
   CTP + 1 2 dianteisopentadecanoyl sn glycerol 3 phosphate ⇌ PPi + H + CDP 1 2 dianteisopentadecanoylglycerol  (cytosol_0)
   Genes: fig|742726.3.peg.2157

609. anteisopentadecanoyl CDPdiacylglycerol serine O phosphatidyltransferase (modelA_rxn10230_c0)
   L Serine + CDP 1 2 dianteisopentadecanoylglycerol → CMP + 2 H + Dianteisopentadecanoylphosphatidylserine  (cytosol_0)
   Genes: fig|742726.3.peg.501

610. anteisopentadecanoyl phosphatidylserine decarboxylase (modelA_rxn10236_c0)
   2 H + Dianteisopentadecanoylphosphatidylserine ⇌ CO2 + Dianteisopentadecanoylphosphatidylethanolamine  (cytosol_0)
   Genes: fig|742726.3.peg.500

611. CTP N methylethanolamine phosphate cytidylyltransferase (modelA_rxn02421_c0)
   CTP + N Methylethanolamine phosphate ⇌ PPi + CDP N methylethanolamine  (cytosol_0)
   Genes: (fig|742726.3.peg.2288) or RefSeq.742726.3.ADLE01000015.CDS.138846.139514.fwd

612. UTP ammonia ligase ADP forming (modelA_rxn00410_c0)
   ATP + NH3 + UTP ⇌ ADP + Phosphate + CTP + 2 H  (cytosol_0)
   Genes: (RefSeq.742726.3.ADLE01000008.CDS.27428.29029.fwd or (fig|742726.3.peg.1061)) or ((fig|742726.3.peg.2362) or RefSeq.742726.3.ADLE01000015.CDS.225161.226363.fwd)

613. CTP 2 C Methyl D erythritol 4 phosphate cytidylyltransferase (modelA_rxn03907_c0)
   CTP + 2 C methyl D erythritol4 phosphate ⇌ PPi + 4 cytidine5 diphospho 2 C methyl D erythritol  (cytosol_0)
   Genes: (fig|742726.3.peg.2288) or RefSeq.742726.3.ADLE01000015.CDS.138846.139514.fwd

614. ATP 4 Cytidine 5 diphospho 2 C methyl D erythritol 2 phosphotransferase (modelA_rxn03908_c0)
   ATP + 4 cytidine5 diphospho 2 C methyl D erythritol ⇌ ADP + H + 2 phospho 4 cytidine5 diphospho 2 C methyl D erythritol  (cytosol_0)
   Genes: fig|742726.3.peg.1128

615. 2 Phospho 4 cytidine 5 diphospho 2 C methyl D erythritol CMP lyase cyclizing (modelA_rxn03910_c0)
   2 phospho 4 cytidine5 diphospho 2 C methyl D erythritol ⇌ CMP + 2 C methyl D erythritol2 4 cyclodiphosphate  (cytosol_0)
   Genes: RefSeq.742726.3.ADLE01000015.CDS.38006.38482.fwd or (fig|742726.3.peg.2183)

616. 2C methyl D erythritol 2 4 cyclodiphosphate dehydratase (modelA_rxn05293_c0)
   NADH + H + 2 C methyl D erythritol2 4 cyclodiphosphate → H2O + NAD + 1 Hydroxy 2 methyl 2 butenyl 4 diphosphate  (cytosol_0)
   Genes: fig|742726.3.peg.2805

617. dimethyallyl diphosphate NADP oxidoreductase (modelA_rxn04996_c0)
   NADPH + H + 1 Hydroxy 2 methyl 2 butenyl 4 diphosphate → H2O + NADP + DMAPP  (cytosol_0)
   Genes: RefSeq.742726.3.ADLE01000006.CDS.10847.11734.fwd or (fig|742726.3.peg.815)

618. Isopentenyl diphosphate delta3 delta2 isomerase (modelA_rxn00830_c0)
   Isopentenyldiphosphate ⇌ DMAPP  (cytosol_0)
   Genes: fig|742726.3.peg.1594

619. dimethylallyl diphosphate leachianone G 2 dimethylallyltransferase (modelA_rxn14090_c0)
   DMAPP + Leachianone G ⇌ PPi + H + Sophoraflavanone G  (cytosol_0)
   Genes: RefSeq.742726.3.ADLE01000008.CDS.352477.353382.fwd or (fig|742726.3.peg.1348) or (fig|742726.3.peg.452) or RefSeq.742726.3.ADLE01000001.CDS.495676.496596.fwd

620. GPPSYN RXN (modelA_rxn01213_c0)
   Isopentenyldiphosphate + DMAPP → PPi + H + Geranyldiphosphate  (cytosol_0)
   Genes: unknown genes and (fig|742726.3.peg.811) and unknown gene

621. Geranyl diphosphate isopentenyl diphosphate geranyltrans transferase (modelA_rxn01466_c0)
   Isopentenyldiphosphate + Geranyldiphosphate → PPi + H + Farnesyldiphosphate  (cytosol_0)
   Genes: unknown genes and (fig|742726.3.peg.811) and unknown gene

622. trans trans Farnesyl diphosphate isopentenyl diphosphate farnesyltranstransferase (modelA_rxn01486_c0)
   Isopentenyldiphosphate + Farnesyldiphosphate → PPi + H + Geranylgeranyl diphosphate  (cytosol_0)
   Genes: fig|742726.3.peg.811

623. Farnesyl diphosphate Isopentenyl diphosphate farnesyl cistransferase (modelA_rxn03843_c0)
   Isopentenyldiphosphate + Farnesyldiphosphate → PPi + H + trans trans cis Geranylgeranyl diphosphate  (cytosol_0)
   Genes: (fig|742726.3.peg.2076) or (fig|742726.3.peg.2797)

624. 2E 6E farnesyl diphosphate isopentenyl diphosphate cistransferase adding 8 isopentenyl units (modelA_rxn04308_c0)
   7 Isopentenyldiphosphate + trans trans cis Geranylgeranyl diphosphate → 7 PPi + 7 H + Bactoprenyl diphosphate  (cytosol_0)
   Genes: unknown gene

625. 2E 6E farnesyl diphosphate lyase 3E 6E alpha farnesene forming (modelA_rxn14294_c0)
   Farnesyldiphosphate ⇌ PPi + H + alpha Farnesene  (cytosol_0)
   Genes: (fig|742726.3.peg.639) or RefSeq.742726.3.ADLE01000001.CDS.717653.718726.rev

626. 2E 6E farnesyl diphosphate isopentenyl diphosphate farnesyltranstransferase adding 3 isopentenyl units (modelA_rxn13477_c0)
   3 Isopentenyldiphosphate + Farnesyldiphosphate → 3 PPi + 3 H + all trans Hexaprenyl diphosphate  (cytosol_0)
   Genes: unknown gene

627. R05612 (modelA_rxn03891_c0)
   Isopentenyldiphosphate + all trans Hexaprenyl diphosphate → PPi + H + all trans Heptaprenyl diphosphate  (cytosol_0)
   Genes: unknown gene

628. R05611 (modelA_rxn12008_c0)
   Isopentenyldiphosphate + all trans Heptaprenyl diphosphate → PPi + H + Farnesylfarnesylgeraniol  (cytosol_0)
   Genes: unknown gene

629. 1 4 dihydroxy 2 naphthoate octaprenyltransferase (modelA_rxn08333_c0)
   1 4 Dihydroxy 2 naphthoate + Farnesylfarnesylgeraniol → CO2 + PPi + 2 Demethylmenaquinol 8  (cytosol_0)
   Genes: RefSeq_._742726_._3_._ADLE01000008_._CDS_._6464_._7348_._fwd

630. all trans octaprenyl diphosphate 4 hydroxybenzoate 3 octaprenyltransferase (modelA_rxn03893_c0)
   4 Hydroxybenzoate + Farnesylfarnesylgeraniol → PPi + H + 3 Octaprenyl 4 hydroxybenzoate  (cytosol_0)
   Genes: unknown gene

631. 3 octaprenyl 4 hydroxybenzoate carboxy lyase (modelA_rxn03393_c0)
   H + 3 Octaprenyl 4 hydroxybenzoate → CO2 + 2 Octaprenylphenol  (cytosol_0)
   Genes: RefSeq_._742726_._3_._ADLE01000008_._CDS_._234677_._236353_._rev

632. 2 octaprenylphenol hydroxylase (modelA_rxn12225_c0)
   O2 + 2 2 Octaprenylphenol → 2 2 Octaprenyl 6 hydroxyphenol  (cytosol_0)
   Genes: unknown gene

633. S adenosyl L methionine 3 all trans octaprenylbenzene 1 2 diol 2 O methyltransferase (modelA_rxn03395_c0)
   S Adenosyl L methionine + 2 Octaprenyl 6 hydroxyphenol → S Adenosyl homocysteine + H + 2 Octaprenyl 6 methoxyphenol  (cytosol_0)
   Genes: unknown gene

634. 2 octaprenyl 6 methoxyphenol hydroxylase (modelA_rxn12224_c0)
   O2 + 2 Octaprenyl 6 methoxyphenol → H2O + 2 Octaprenyl 6 methoxy 1 4 benzoquinone  (cytosol_0)
   Genes: unknown gene

635. modelA_rxn03397_c0
   S Adenosyl L methionine + 2 Octaprenyl 6 methoxy 1 4 benzoquinone → S Adenosyl homocysteine + H + 2 Octaprenyl 3 methyl 6 methoxy 1 4 benzoquinone  (cytosol_0)
   Genes: unknown gene

636. 2 Octaprenyl 3 methyl 6 methoxy 1 4 benzoquinone NADPH2 oxygen oxidoreductase (modelA_rxn04139_c0)
   NADPH + O2 + H + 2 Octaprenyl 3 methyl 6 methoxy 1 4 benzoquinone → H2O + NADP + 2 Octaprenyl 3 methyl 5 hydroxy 6 methoxy 1 4 benzoquinone  (cytosol_0)
   Genes: unknown gene

637. R05614 (modelA_rxn11946_c0)
   S Adenosyl L methionine + 2 Octaprenyl 3 methyl 5 hydroxy 6 methoxy 1 4 benzoquinone → S Adenosyl homocysteine + H + Ubiquinone 8  (cytosol_0)
   Genes: unknown gene

638. geranyl diphosphate diphosphate lyase 3R linalool forming (modelA_rxn07448_c0)
   H2O + Geranyldiphosphate ⇌ PPi + H + Linalool  (cytosol_0)
   Genes: (fig|742726.3.peg.1214) or RefSeq.742726.3.ADLE01000008.CDS.218210.218653.fwd

639. 2 Isopentenyl diphosphate ATP delta2 isopentenyltransferase (modelA_rxn07841_c0)
   ATP + DMAPP ⇌ PPi + H + Isopentenyl ATP  (cytosol_0)
   Genes: RefSeq.742726.3.ADLE01000001.CDS.727212.728129.fwd or (fig|742726.3.peg.650)

640. 2 Isopentenyl diphosphate ADP delta2 isopentenyltransferase (modelA_rxn07842_c0)
   ADP + DMAPP ⇌ PPi + H + Isopentenyl ADP  (cytosol_0)
   Genes: RefSeq.742726.3.ADLE01000001.CDS.727212.728129.fwd or (fig|742726.3.peg.650)

641. dimethylallyl diphosphate naringenin 8 dimethylallyltransferase (modelA_rxn14264_c0)
   DMAPP + Naringenin ⇌ PPi + H + Flavaprenin  (cytosol_0)
   Genes: fig|742726.3.peg.1042

642. R08210 (modelA_rxn08352_c0)
   NADH + H + 1 Hydroxy 2 methyl 2 butenyl 4 diphosphate → H2O + NAD + DMAPP  (cytosol_0)
   Genes: RefSeq.742726.3.ADLE01000006.CDS.10847.11734.fwd or (fig|742726.3.peg.815)

643. isopentenyl diphosphate NAD oxidoreductase (modelA_rxn08756_c0)
   NADH + H + 1 Hydroxy 2 methyl 2 butenyl 4 diphosphate → H2O + NAD + Isopentenyldiphosphate  (cytosol_0)
   Genes: RefSeq.742726.3.ADLE01000006.CDS.10847.11734.fwd or (fig|742726.3.peg.815)

644. isopentenyl diphosphate NADP oxidoreductase (modelA_rxn04113_c0)
   NADPH + H + 1 Hydroxy 2 methyl 2 butenyl 4 diphosphate → H2O + NADP + Isopentenyldiphosphate  (cytosol_0)
   Genes: RefSeq.742726.3.ADLE01000006.CDS.10847.11734.fwd or (fig|742726.3.peg.815)